One subsystem of model (KeitaS/drug), a genome-scale metabolic model of Escherichia coli str. K-12 substr. MG1655: 41 reactions and 15 genes.

1. acetyl-CoA acyltransferase (hexadecanoyl-CoA), (r)
   CoA + 3-Oxooctadecanoyl-CoA <=> Acetyl-CoA + Palmitoyl-CoA (n-C16:0CoA)  (cytoplasm)
   Genes: fadI or fadA

2. acetyl-CoA C-acetyltransferase, EC 2.3.1.9
   2 Acetyl-CoA <=> Acetoacetyl-CoA + CoA  (cytoplasm)
   Genes: atoB or fadI or fadA

3. 3-hydroxyacyl-CoA dehydrogenase (acetoacetyl-CoA), EC 1.1.1.35
   Acetoacetyl-CoA + NADH + H+ <=> NAD+ + (S)-3-Hydroxybutanoyl-CoA  (cytoplasm)
   Genes: fadB or fadJ

4. 3-hydroxyacyl-CoA dehydratase (3-hydroxybutanoyl-CoA), EC 4.2.1.150, 4.2.1.17, 4.2.1.55
   (S)-3-Hydroxybutanoyl-CoA <=> Crotonoyl-CoA + H2O  (cytoplasm)
   Genes: fadB or fadJ

5. acyl-CoA dehydrogenase (butanoyl-CoA), EC 1.3.3.6, 1.3.8.1, 1.3.8.7
   Butanoyl-CoA + FAD <=> Crotonoyl-CoA + FADH2  (cytoplasm)
   Genes: fadE

6. acetyl-CoA C-acyltransferase (butanoyl-CoA) (r), EC 2.3.1.16, 2.3.1.9
   Butanoyl-CoA + Acetyl-CoA <=> CoA + 3-Oxohexanoyl-CoA  (cytoplasm)
   Genes: fadI or fadA

7. 3-hydroxyacyl-CoA dehydrogenase (3-oxohexanoyl-CoA), EC 1.1.1.211, 1.1.1.35
   3-Oxohexanoyl-CoA + NADH + H+ <=> NAD+ + (S)-3-Hydroxyhexanoyl-CoA  (cytoplasm)
   Genes: fadB or fadJ

8. 3-hydroxyacyl-CoA dehydratase (3-hydroxyhexanoyl-CoA), EC 4.2.1.17, 4.2.1.74
   (S)-3-Hydroxyhexanoyl-CoA <=> H2O + trans-Hex-2-enoyl-CoA  (cytoplasm)
   Genes: fadB or fadJ

9. acyl-CoA dehydrogenase (hexanoyl-CoA), EC 1.3.99.3
   Hexanoyl-CoA (n-C6:0CoA) + FAD <=> FADH2 + trans-Hex-2-enoyl-CoA  (cytoplasm)
   Genes: fadE

10. acetyl-CoA C-acyltransferase (hexanoyl-CoA) (r), EC 2.3.1.9
   Acetyl-CoA + Hexanoyl-CoA (n-C6:0CoA) <=> CoA + 3-Oxooctanoyl-CoA  (cytoplasm)
   Genes: fadI or fadA

11. 3-hydroxyacyl-CoA dehydrogenase (3-oxooctanoyl-CoA), EC 1.1.1.211, 1.1.1.35
   3-Oxooctanoyl-CoA + NADH + H+ <=> (S)-3-Hydroxyoctanoyl-CoA + NAD+  (cytoplasm)
   Genes: fadB or fadJ

12. 3-hydroxyacyl-CoA dehydratase (3-hydroxyoctanoyl-CoA), EC 4.2.1.17, 4.2.1.74
   (S)-3-Hydroxyoctanoyl-CoA <=> trans-Oct-2-enoyl-CoA + H2O  (cytoplasm)
   Genes: fadB or fadJ

13. acyl-CoA dehydrogenase (octanoyl-CoA), EC 1.3.3.6, 1.3.8.7, 1.3.8.8
   FAD + Octanoyl-CoA (n-C8:0CoA) <=> trans-Oct-2-enoyl-CoA + FADH2  (cytoplasm)
   Genes: fadE

14. acetyl-CoA C-acyltransferase (octanoyl-CoA) (r), EC 2.3.1.16, 2.3.1.9
   Acetyl-CoA + Octanoyl-CoA (n-C8:0CoA) <=> CoA + 3-Oxodecanoyl-CoA  (cytoplasm)
   Genes: fadI or fadA

15. 3-hydroxyacyl-CoA dehydrogenase (3-oxodecanoyl-CoA), EC 1.1.1.211, 1.1.1.35
   3-Oxodecanoyl-CoA + NADH + H+ <=> NAD+ + (S)-3-Hydroxydecanoyl-CoA  (cytoplasm)
   Genes: fadB or fadJ

16. 3-hydroxyacyl-CoA dehydratase (3-hydroxydecanoyl-CoA), EC 4.2.1.17, 4.2.1.74
   (S)-3-Hydroxydecanoyl-CoA <=> trans-Dec-2-enoyl-CoA + H2O  (cytoplasm)
   Genes: fadB or fadJ

17. acyl-CoA dehydrogenase (decanoyl-CoA), EC 1.3.99.3
   Decanoyl-CoA (n-C10:0CoA) + FAD <=> trans-Dec-2-enoyl-CoA + FADH2  (cytoplasm)
   Genes: fadE

18. acetyl-CoA C-acyltransferase (decanoyl-CoA) (r), EC 2.3.1.9
   Decanoyl-CoA (n-C10:0CoA) + Acetyl-CoA <=> CoA + 3-Oxododecanoyl-CoA  (cytoplasm)
   Genes: fadI or fadA

19. 3-hydroxyacyl-CoA dehydrogenase (3-oxododecanoyl-CoA), EC 1.1.1.211, 1.1.1.35
   3-Oxododecanoyl-CoA + H+ + NADH <=> NAD+ + (S)-3-Hydroxydodecanoyl-CoA  (cytoplasm)
   Genes: fadB or fadJ

20. 3-hydroxyacyl-CoA dehydratase (3-hydroxydodecanoyl-CoA), EC 4.2.1.17, 4.2.1.74
   (S)-3-Hydroxydodecanoyl-CoA <=> trans-Dodec-2-enoyl-CoA + H2O  (cytoplasm)
   Genes: fadB or fadJ

21. acyl-CoA dehydrogenase (dodecanoyl-CoA), EC 1.3.3.6, 1.3.8.7, 1.3.8.8
   FAD + Dodecanoyl-CoA (n-C12:0CoA) <=> trans-Dodec-2-enoyl-CoA + FADH2  (cytoplasm)
   Genes: fadE

22. acetyl-CoA C-acyltransferase (dodecanoyl-CoA) (r), EC 2.3.1.16, 2.3.1.9
   Dodecanoyl-CoA (n-C12:0CoA) + Acetyl-CoA <=> CoA + 3-Oxotetradecanoyl-CoA  (cytoplasm)
   Genes: fadI or fadA

23. 3-hydroxyacyl-CoA dehydrogenase (3-oxotetradecanoyl-CoA), EC 1.1.1.211, 1.1.1.35
   3-Oxotetradecanoyl-CoA + H+ + NADH <=> NAD+ + (S)-3-Hydroxytetradecanoyl-CoA  (cytoplasm)
   Genes: fadB or fadJ

24. 3-hydroxyacyl-CoA dehydratase (3-hydroxytetradecanoyl-CoA), EC 4.2.1.17, 4.2.1.74
   (S)-3-Hydroxytetradecanoyl-CoA <=> H2O + trans-Tetradec-2-enoyl-CoA  (cytoplasm)
   Genes: fadB or fadJ

25. acyl-CoA dehydrogenase (tetradecanoyl-CoA), EC 1.3.3.6, 1.3.8.7, 1.3.8.8
   FAD + Tetradecanoyl-CoA (n-C14:0CoA) <=> FADH2 + trans-Tetradec-2-enoyl-CoA  (cytoplasm)
   Genes: fadE

26. 3-cis-2-trans-enoyl-CoA isomerase, EC 5.3.3.8
   Tetradecenoyl-CoA (n-C14:1CoA) <=> trans-Tetradec-2-enoyl-CoA  (cytoplasm)
   Genes: fadB

27. acetyl-CoA C-acyltransferase (tetradecanoyl-CoA) (r), EC 2.3.1.155, 2.3.1.16, 2.3.1.9
   Tetradecanoyl-CoA (n-C14:0CoA) + Acetyl-CoA <=> 3-Oxohexadecanoyl-CoA + CoA  (cytoplasm)
   Genes: fadI or fadA

28. 3-hydroxyacyl-CoA dehydrogenase (3-oxohexadecanoyl-CoA), EC 1.1.1.211, 1.1.1.35
   3-Oxohexadecanoyl-CoA + H+ + NADH <=> (S)-3-Hydroxyhexadecanoyl-CoA + NAD+  (cytoplasm)
   Genes: fadB or fadJ

29. 3-hydroxyacyl-CoA dehydratase (3-hydroxyhexadecanoyl-CoA), EC 4.2.1.17, 4.2.1.74
   (S)-3-Hydroxyhexadecanoyl-CoA <=> H2O + trans-Hexadec-2-enoyl-CoA  (cytoplasm)
   Genes: fadB or fadJ

30. acyl-CoA dehydrogenase (hexadecanoyl-CoA), EC 1.3.3.6, 1.3.8.7, 1.3.8.8
   FAD + Palmitoyl-CoA (n-C16:0CoA) <=> FADH2 + trans-Hexadec-2-enoyl-CoA  (cytoplasm)
   Genes: fadE

31. 3-cis-2-trans-enoyl-CoA isomerase, EC 5.3.3.8
   Hexadecenoyl-CoA (n-C16:1CoA) <=> trans-Hexadec-2-enoyl-CoA  (cytoplasm)
   Genes: fadB

32. acetyl-CoA carboxylase, EC 6.4.1.2
   Acetyl-CoA + Bicarbonate + ATP => ADP + H+ + Malonyl-CoA + Phosphate  (cytoplasm)
   Genes: accA and accD and accB and accC

33. Malonyl-CoA-ACP transacylase, EC 2.3.1.-, 2.3.1.0, 2.3.1.39
   Malonyl-CoA + acyl carrier protein <=> CoA + Malonyl-[acyl-carrier protein]  (cytoplasm)
   Genes: acpP and fabD

34. beta-ketoacyl-ACP synthase, EC 2.3.1.-, 2.3.1.179, 2.3.1.180
   Acetyl-ACP + H+ + Malonyl-[acyl-carrier protein] => Acetoacetyl-ACP + acyl carrier protein + CO2  (cytoplasm)
   Genes: fabB or fabF

35. Acetyl-CoA ACP transacylase, EC 2.3.1.-, 2.3.1.179, 2.3.1.180
   Acetyl-CoA + acyl carrier protein <=> Acetyl-ACP + CoA  (cytoplasm)
   Genes: acpP and fabH

36. beta-ketoacyl-ACP synthase (2), EC 2.3.1.180
   Acetyl-CoA + H+ + Malonyl-[acyl-carrier protein] => Acetoacetyl-ACP + CoA + CO2  (cytoplasm)
   Genes: fabH

37. Malonyl-ACP decarboxylase, EC 2.3.1, 4.1.1.87
   Malonyl-[acyl-carrier protein] + H+ => Acetyl-ACP + CO2  (cytoplasm)
   Genes: fabB

38. acyl-CoA dehydrogenase (octadecanoyl-CoA)
   FAD + Stearoyl-CoA (n-C18:0CoA) <=> trans-Octadec-2-enoyl-CoA + FADH2  (cytoplasm)
   Genes: fadE

39. 3-cis-2-trans-enoyl-CoA isomerase, EC 5.3.3.8
   Octadecenoyl-CoA (n-C18:1CoA) <=> trans-Octadec-2-enoyl-CoA  (cytoplasm)
   Genes: fadB

40. 3-hydroxyacyl-CoA dehydratase (3-hydroxyoctadecanoyl-CoA), EC 4.2.1.134, 4.2.1.17
   (S)-3-Hydroxyoctadecanoyl-CoA <=> H2O + trans-Octadec-2-enoyl-CoA  (cytoplasm)
   Genes: fadB or fadJ

41. 3-hydroxyacyl-CoA dehydrogenase (3-oxooctadecanoyl-CoA), peroxisomal, EC 1.1.1.35
   3-Oxooctadecanoyl-CoA + NADH + H+ <=> NAD+ + (S)-3-Hydroxyoctadecanoyl-CoA  (cytoplasm)
   Genes: fadB or fadJ

Subsystem: Membrane Lipid Metabolism